Exchange and demand reactions in an organism or community that the file does not name
Subsystem of GCF_051065075.1 (pascalaldo/bigg_models_data), a genome-scale metabolic model of an organism or community that the file does not name. It holds 5 reactions.

Boundary reactions, extracellular space, both ways: 5-Dehydro-D-gluconate; L-Lyxose; Propanoyl phosphate.
Boundary reactions, cytosol, leaves the system: 5'-deoxyribose; Siroheme.